One subsystem of iUTI89_1310 (pascalaldo/bigg_models_data), a genome-scale metabolic model of an organism or community that the file does not name: 10 reactions and 13 genes.

1. alanine racemase, EC 5.1.1.1
   L-Alanine <-> D-Alanine  (cytosol)
   Genes: UTI89_C1376 or UTI89_C4626

2. D-Amino acid dehydrogenase, EC 1.4.99.1
   H2O + D-Alanine + FAD -> Pyruvate + Ammonium + FADH2  (cytosol)
   Genes: UTI89_C1375

3. L-alanine transaminase, EC 2.6.1.2
   L-Alanine + 2-Oxoglutarate <-> Pyruvate + L-Glutamate  (cytosol)
   Genes: UTI89_C2572 or UTI89_C2711

4. aspartate transaminase, EC 2.6.1.1
   L-Aspartate + 2-Oxoglutarate <-> Oxaloacetate + L-Glutamate  (cytosol)
   Genes: UTI89_C1000

5. L-asparaginase, EC 3.5.1.1, 3.5.1.38, 3.5.5.4
   H2O + L-Asparagine -> Ammonium + L-Aspartate  (periplasm)
   Genes: UTI89_C3346

6. Valine pyruvate aminotransferase
   3-Methyl-2-oxobutanoate + L-Alanine -> L-Valine + Pyruvate  (cytosol)
   Genes: UTI89_C4114

7. L-asparaginase, EC 3.5.1.1, 3.5.1.38, 3.5.5.4
   L-Asparagine + H2O -> L-Aspartate + Ammonium  (cytosol)
   Genes: UTI89_C1963 or UTI89_C0831

8. asparagine synthase (glutamine-hydrolysing), EC 6.3.5.4
   L-Aspartate + ATP + L-Glutamine + H2O -> H+ + L-Glutamate + L-Asparagine + AMP + Diphosphate  (cytosol)
   Genes: UTI89_C0668

9. asparagine synthetase, EC 6.3.1.1, 6.3.5.4
   L-Aspartate + ATP + Ammonium -> H+ + AMP + Diphosphate + L-Asparagine  (cytosol)
   Genes: UTI89_C4299

10. L-aspartase, EC 4.3.1.1
   L-Aspartate -> Fumarate + Ammonium  (cytosol)
   Genes: UTI89_C4736

Genes: UTI89_C1376, UTI89_C4626, UTI89_C2572, UTI89_C2711, UTI89_C1963, UTI89_C0831, UTI89_C3346, UTI89_C0668, UTI89_C4299, UTI89_C4736, UTI89_C1000, UTI89_C1375, UTI89_C4114

Subsystem: Alanine and Aspartate Metabolism